Pathway: Bacterial secretion system - Amycolatopsis sp. BJA-103
KEGG pathway amyb03070
Organism: Amycolatopsis sp. BJA-103 (Prokaryotes > Bacteria > Actinomycetota > Amycolatopsis)
The steps and any description are KEGG's general ones. This genome's genes are matched to them by orthology.
Class: Environmental Information Processing > Membrane transport

[Genes]
- BKN51_09765: protein-export membrane protein SecD [K03072]
- BKN51_16900: protein translocase subunit SecDF [K12257]
- BKN51_09770: protein-export membrane protein SecF [K03074]
- BKN51_37290: preprotein translocase subunit SecE [K03073]
- BKN51_06590: preprotein translocase subunit SecG [K03075]
- BKN51_16305: preprotein translocase subunit SecY [K03076]
- BKN51_37590: preprotein translocase subunit SecY [K03076]
- BKN51_09760: preprotein translocase subunit YajC [K03210]
- BKN51_16365: preprotein translocase YidC [K03217]
- BKN51_33995: membrane protein insertase YidC [K03217]
- BKN51_40125: accessory Sec system translocase SecA2 [K03070; EC 7.4.2.8]
- BKN51_27270: preprotein translocase subunit SecA [K03070; EC 7.4.2.8]
- BKN51_23375: signal recognition particle-docking protein FtsY [K03110]
- BKN51_23130: signal recognition particle protein [K03106; EC 3.6.5.4]
- BKN51_11670: Sec-independent protein translocase TatA [K03116]
- BKN51_39390: twin arginine-targeting protein translocase TatB [K03117]
- BKN51_11675: twin arginine-targeting protein translocase TatC [K03118]
